Chlorocyclohexane and chlorobenzene degradation in Rhodopseudomonas palustris (strain ATCC BAA-98 / CGA009)
Subsystem of Path2Models BMID000000141439, a genome-scale metabolic model of Rhodopseudomonas palustris (strain ATCC BAA-98 / CGA009). It holds 10 reactions and 7 genes.
The model assigns no subsystems; reactions are grouped by the KEGG pathway of their KEGG reaction, so a group may be only a fragment of its pathway. Arrows are two-way because the pipeline did not curate directions.

reaction | equation | compartment | EC | gene rule | PMID
4-carboxymethylenebut-2-en-4-olide lactonohydrolase | H2O + trans-dienelactone ⇌ H(+) + maleylacetate | intracellular | 3.1.1.45 | RPA1194 or RPA4832 | -
4-Carboxymethylenebut-2-en-4-olide lactonohydrolase | H2O + 4-carboxylatomethylenebut-2-en-4-olide ⇌ H(+) + maleylacetate | intracellular | 3.1.1.45 | RPA1194 or RPA4832 | -
Chloroacetic acid halidohydrolase | H(+) + glycolate + Cl(-) ⇌ chloroacetate + H2O | intracellular | 3.8.1.10, 3.8.1.2, 3.8.1.3, 3.8.1.9 | RPA1163 or RPA2507 or RPA4199 | -
4-carboxymethylenebut-2-en-4-olide lactonohydrolase | H2O + 2,5-dichloro-trans-dienelactone ⇌ H(+) + 2,5-dichloro-4-oxohex-2-enedioate(2-) | intracellular | 3.1.1.45 | RPA1194 or RPA4832 | -
R05511 | H2O + cis-2-chloro-4-carboxylatomethylenebut-2-en-1,4-olide ⇌ H(+) + 2-chloromaleylacetate | intracellular | 3.1.1.45 | RPA1194 or RPA4832 | -
R05406 | H(+) + 5-Chloro-2-hydroxymuconic semialdehyde ⇌ 4-chlorocatechol + dioxygen | intracellular | 1.13.11.2 | RPA3761 | -
benzene,NADH:oxygene 1,2-oxidoreductase | H(+) + NADH(2-) + benzene + dioxygen ⇌ cis-1,2-dihydrobenzene-1,2-diol + NAD(+) | intracellular | 1.14.12.3 | RPA3782 | -
R05446 | H2O + Cl(-) + 5-chlorohydroxyquinol + 2 NAD(+) ⇌ H(+) + 2 NADH(2-) + 2,5-dichloro-p-quinol + dioxygen | intracellular | 1.14.13.- | RPA3782 | -
Protoanemonin lactonohydrolase | H2O + protoanemonin ⇌ H(+) + cis-Acetylacrylate | intracellular | 3.1.1.45 | RPA1194 or RPA4832 | -
2,3,5-trichlorodienelactone lactonohydrolase | H2O + 2,3,5-Trichlorodienelactone ⇌ H(+) + 2,3,5-trichloromaleylacetic acid | intracellular | 3.1.1.45 | RPA1194 or RPA4832 | -

Genes: RPA1194, RPA4832, RPA1163, RPA2507, RPA4199, RPA3782, RPA3761